One subsystem of 16bestgem Ectocarpus sp7, a genome-scale metabolic model of Ectocarpus: 4 reactions and 44 genes.

reaction | equation | compartment | EC | gene rule | PMID
indole acetaldehyde reductase | (indol-3-yl)ethanol + NADP+ ⇌ H+ + NADPH + (indol-3-yl)acetaldehyde | cytosol | - | (Ec_11_002450_1) or (Ec_09_001250_1 and Ec_09_001320_1 and Ec_25_002130_1) or (Ec_19_001360_1) or (Ec_09_001320_1 and Ec_25_002130_1) or (Ec_09_001250_1) or (Ec_03_003640_1) or (Ec_09_001320_1) or (Ec_25_002130_1) or (Ec_16_004930_1 and Ec_16_004930_2 and Ec_16_004040_1) or (Ec_17_003630_1) or (Ec_06_004850_1) or (Ec_02_003350_1) or (Ec_12_002290_1) or (Ec_20_003500_1) or (Ec_01_011420_1) or (Ec_19_004410_1) or (Ec_24_002090_1 and Ec_24_002070_1 and Ec_24_002110_1) | -
aldehyde dehydrogenase (NAD+) | (indol-3-yl)acetaldehyde + NAD+ + H2O → (indol-3-yl)acetate + NADH + 2 H+ | cytosol | - | (Ec_20_001280_1) or (Ec_01_003210_1) or (Ec_19_004560_1 and Ec_19_004560_2) or (Ec_20_003790_1) or (Ec_26_000920_1) or (Ec_06_003440_1) or (Ec_11_002450_1) or (Ec_00_005920_1) or (Ec_12_008390_1) or (Ec_20_003790_1 and Ec_26_000920_1) or (Ec_25_002580_1) or (Ec_19_004560_1 and Ec_19_004560_2 and Ec_23_003910_1) or (Ec_10_006070_1) or (Ec_23_003910_1) | -
L-Tryptophan decarboxy-lyase | L-tryptophan + H+ → tryptamine + CO2 | cytosol | - | (Ec_01_007390_1) or (Ec_14_004250_3 and Ec_14_004250_5 and Ec_14_004250_1 and Ec_14_004250_4) or (Ec_01_008630_1) or (Ec_16_000720_1 and Ec_16_000720_2) | -
Tryptamine:oxygen oxidoreductase(deaminating)(flavin-containing) | tryptamine + H2O + dioxygen → ammonium + (indol-3-yl)acetaldehyde + hydrogen peroxide | cytosol | - | (Ec_15_002160_1) or (Ec_17_004150_1 and Ec_24_001500_1 and Ec_17_000200_1 and Ec_17_000200_2) | -

Subsystem: L-tryptophan degradation X (mammalian, via tryptamine)